AGORA 1.03 Capnocytophaga ochracea DSM 7271: Arginine and proline metabolism
Organism: Capnocytophaga ochracea DSM 7271
10 reactions and 9 genes.

- 1-Pyrroline-4-hydroxy-2-carboxylate + Water + proton <=> 2,5-Dioxopentanoate + Ammonium in the cytosol. 1-Pyrroline-4-hydroxy-2-carboxylate aminohydrolase (decyclizing), encoded by g.1959.peg.1962.
- 5-Deoxyadenosine + Water => 5-deoxyribose + Adenine in the cytosol. 5-deoxyadenosine nuclosidase, no gene assigned.
- L-argininium(1+) + proton => agmatinium(2+) + carbon dioxide in the cytosol. arginine decarboxylase (EC 4.1.1.19), encoded by g.1959.peg.554.
- agmatinium(2+) + Water => Putrescine + Urea in the cytosol. agmatinase (EC 3.5.3.11), encoded by g.1959.peg.1662.
- 2-Oxoglutarate + erythro-4-hydroxy-L-glutamate(1-) => 4-hydroxy-2-oxoglutarate(2-) + L-glutamate(1-) in the cytosol. L-Erythro-4-Hydroxyglutamate:2-Oxoglutarate Aminotransferase (EC 2.6.1.23), encoded by g.1959.peg.779 or g.1959.peg.1406.
- N(2)-acetyl-L-ornithine + L-glutamate(1-) <=> N-acetyl-L-glutamate(2-) + Ornithine in the cytosol. ornithine transacetylase (EC 2.3.1.35), encoded by 521097.5.peg.1171.
- 2-Oxoglutarate + Ornithine => L-Glutamate 5-semialdehyde + L-glutamate(1-) in the cytosol. ornithine transaminase (EC 2.6.1.13), encoded by g.1959.peg.75.
- gamma-glutamyl-gamma-butyraldehyde + Water + Nicotinamide adenine dinucleotide phosphate <=> gamma-glutamyl-gamma aminobutyric acid + 2 proton + Nicotinamide adenine dinucleotide phosphate - reduced in the cytosol. gamma-glutamyl-gamma aminobutyric acid dehydrogenase (EC 1.2.1.-), encoded by g.1959.peg.462.
- gamma-glutamyl-gamma-butyraldehyde + Water + Nicotinamide adenine dinucleotide <=> gamma-glutamyl-gamma aminobutyric acid + 2 proton + Nicotinamide adenine dinucleotide - reduced in the cytosol. Gamma-glutamyl-gamma aminobutyric acid dehydrogenase, NAD, encoded by g.1959.peg.462.
- 5-Methylthioadenosine + Water => 5-Methylthio-D-ribose + Adenine in the cytosol. methylthioadenosine nucleosidase (EC 3.2.2.16, 3.2.2.9), encoded by g.1959.peg.1655 and g.1959.peg.1655.

Genes: g.1959.peg.1962, g.1959.peg.1662, g.1959.peg.554, g.1959.peg.779, g.1959.peg.1406, g.1959.peg.462, g.1959.peg.1655, g.1959.peg.75, 521097.5.peg.1171